HB (cumbof/muODE): NAD de novo biosynthesis IV (anaerobic)
Organism: an organism or community that the file does not name
6 reactions and 3 genes.

1. ATP:nicotinamide-nucleotide adenylyltransferase (rxn00105_c0), EC 2.7.7.18
   ATP + Nicotinamide ribonucleotide <-> PPi + NAD  (cytosol)

2. glycerone phosphate:iminosuccinate alkyltransferase (cyclizing) (rxn02988_c0), EC 2.5.1.72
   Iminoaspartate + Glycerone-phosphate -> 2 H2O + Phosphate + Quinolinate  (cytosol)
   Genes: DS996844_1_80

3. Nicotinate-nucleotide:pyrophosphate phosphoribosyltransferase (carboxylating) (rxn02402_c0), EC 2.4.2.19
   H+ + PRPP + Quinolinate -> PPi + CO2 + Nicotinate ribonucleotide  (cytosol)
   Genes: DS996844_1_78

4. ATP:nicotinamide-nucleotide adenylyltransferase (rxn02155_c0), EC 2.7.7.18
   ATP + Nicotinate ribonucleotide <-> PPi + Deamido-NAD  (cytosol)

5. deamido-NAD+:ammonia ligase (AMP-forming) (rxn00138_c0), EC 6.3.5.1
   ATP + NH3 + Deamido-NAD -> PPi + 2 H+ + NAD + AMP  (cytosol)
   Genes: DS996848_1_36

6. Deamido-NAD+:L-glutamine amido-ligase (AMP-forming) (rxn00190_c0), EC 6.3.5.1
   H2O + ATP + L-Glutamine + Deamido-NAD -> PPi + 2 H+ + L-Glutamate + NAD + AMP  (cytosol)
   Genes: DS996848_1_36